Glycolysis / Gluconeogenesis;Alanine and aspartate metabolism in Chlamydomonas reinhardtii
Subsystem of iCre1355_mixo (FarukEfe/McMasterU-iGEM-2025-Modelling), a genome-scale metabolic model of Chlamydomonas reinhardtii. It holds 6 reactions and 10 genes.

reaction | equation | compartment | EC | gene rule | PMID
pyruvate dehydrogenase (dihydrolipoamide acetyltransferase), chloroplast | S-Acetyldihydrolipoamide + CoA ⇌ Acetyl-CoA + Dihydrolipoamide | chloroplast | 2.3.1.12, 2.3.1.168 | Cre03.g158900.t1.2 | -
pyruvate dehydrogenase (dihydrolipoamide acetyltransferase) | S-Acetyldihydrolipoamide + CoA ⇌ Acetyl-CoA + Dihydrolipoamide | mitochondria | 2.3.1.12, 2.3.1.168 | Cre06.g252550.t1.1 or Cre09.g386735.t1.1 | -
pyruvate dehydrogenase (acetyl-transferring) | Pyruvate + Thiamine diphosphate + H+ → 2-(alpha-Hydroxyethyl)thiamine diphosphate + CO2 | chloroplast | 1.2.4.1, 2.2.1.6, 4.1.1.1 | (Cre02.g099850.t1.1 and Cre03.g194200.t1.2) or (Cre01.g055453.t1.1 and Cre09.g386758.t1.1) | -
Pyruvate dehydrogenase (lipoamide), chloroplast irreversible | 2-(alpha-Hydroxyethyl)thiamine diphosphate + Lipoamide → S-Acetyldihydrolipoamide + Thiamine diphosphate | chloroplast | 1.2.4.1 | (Cre02.g099850.t1.1 and Cre03.g194200.t1.2) or (Cre01.g055453.t1.1 and Cre09.g386758.t1.1) | -
pyruvate dehydrogenase (lipoamide), mitochondrial irreversible | Pyruvate + Thiamine diphosphate + H+ → 2-(alpha-Hydroxyethyl)thiamine diphosphate + CO2 | mitochondria | 1.2.4.1, 2.2.1.6, 4.1.1.1 | (Cre16.g677026.t1.1 and Cre07.g337650.t1.2) or (Cre16.g677026.t1.1 and Cre03.g165700.t1.1) or (Cre01.g055453.t1.1 and Cre09.g386758.t1.1) | -
Pyruvate dehydrogenase (lipoamide), mitochondrial irreversible | 2-(alpha-Hydroxyethyl)thiamine diphosphate + Lipoamide → S-Acetyldihydrolipoamide + Thiamine diphosphate | mitochondria | 1.2.4.1 | (Cre16.g677026.t1.1 and Cre07.g337650.t1.2) or (Cre16.g677026.t1.1 and Cre03.g165700.t1.1) or (Cre01.g055453.t1.1 and Cre09.g386758.t1.1) | -

Genes: Cre03.g158900.t1.2, Cre06.g252550.t1.1, Cre09.g386735.t1.1, Cre02.g099850.t1.1, Cre03.g194200.t1.2, Cre01.g055453.t1.1, Cre09.g386758.t1.1, Cre16.g677026.t1.1, Cre07.g337650.t1.2, Cre03.g165700.t1.1